Pathway: Biosynthesis of secondary metabolites - Prevotella heparinolytica (part 1 of 2)
KEGG pathway bhf01110
Organism: Prevotella heparinolytica (Prokaryotes > Bacteria > Bacteroidota > Bacteroides)
Derived from the reference map by orthology, which does not show that the pathway is active here.
Class: Pathway map

Valine/isoleucine biosynthesis, pyruvate => valine / 2-oxobutanoate => isoleucine (module M00019, complete in this genome)
1) Pyruvate <=> (S)-2-Acetolactate. (S)-2-Acetolactate + CO2 <=> 2 Pyruvate (R00226, EC 2.2.1.6). Catalysed by acetolactate synthase I/II/III large subunit: ilvB (C3V43_05915); acetolactate synthase I/III small subunit: ilvN (C3V43_05920).
2) (S)-2-Acetolactate <=> 3-Hydroxy-3-methyl-2-oxobutanoic acid (R05071, EC 1.1.1.86). Catalysed by ketol-acid reductoisomerase: ilvC (C3V43_05930).
3) 3-Hydroxy-3-methyl-2-oxobutanoic acid <=> (R)-2,3-Dihydroxy-3-methylbutanoate. (R)-2,3-Dihydroxy-3-methylbutanoate + NADP+ <=> 3-Hydroxy-3-methyl-2-oxobutanoic acid + NADPH + H+ (R04440, EC 1.1.1.86). Catalysed by ketol-acid reductoisomerase: ilvC.
- Alternative to steps 2-3: (S)-2-Acetolactate => (R)-2,3-Dihydroxy-3-methylbutanoate. (R)-2,3-Dihydroxy-3-methylbutanoate + NADP+ <=> (S)-2-Acetolactate + NADPH + H+ (R04439, EC 1.1.1.86). Catalysed by ketol-acid reductoisomerase: ilvC.
4) (R)-2,3-Dihydroxy-3-methylbutanoate <=> 3-Methyl-2-oxobutanoic acid. (R)-2,3-Dihydroxy-3-methylbutanoate <=> 3-Methyl-2-oxobutanoic acid + H2O (R04441, EC 4.2.1.9). Catalysed by dihydroxy-acid dehydratase: C3V43_05910.
5) 3-Methyl-2-oxobutanoic acid <=> L-Valine. L-Valine + 2-Oxoglutarate <=> 3-Methyl-2-oxobutanoic acid + L-Glutamate (R01214, EC 2.6.1.42). Catalysed by branched-chain amino acid aminotransferase: C3V43_11585.
6) New starting compound: 2-Oxobutanoate <=> (S)-2-Aceto-2-hydroxybutanoate. Pyruvate + 2-Oxobutanoate <=> (S)-2-Aceto-2-hydroxybutanoate + CO2 (R08648, EC 2.2.1.6). Catalysed by acetolactate synthase I/II/III large subunit: ilvB; acetolactate synthase I/III small subunit: ilvN.
7) (S)-2-Aceto-2-hydroxybutanoate <=> (R)-3-Hydroxy-3-methyl-2-oxopentanoate (R05069, EC 1.1.1.86). Catalysed by ketol-acid reductoisomerase: ilvC.
8) (R)-3-Hydroxy-3-methyl-2-oxopentanoate <=> (R)-2,3-Dihydroxy-3-methylpentanoate. (R)-2,3-Dihydroxy-3-methylpentanoate + NADP+ <=> (R)-3-Hydroxy-3-methyl-2-oxopentanoate + NADPH + H+ (R05068, EC 1.1.1.86). Catalysed by ketol-acid reductoisomerase: ilvC.
9) (R)-2,3-Dihydroxy-3-methylpentanoate <=> (S)-3-Methyl-2-oxopentanoic acid. (R)-2,3-Dihydroxy-3-methylpentanoate <=> (S)-3-Methyl-2-oxopentanoic acid + H2O (R05070, EC 4.2.1.9). Catalysed by dihydroxy-acid dehydratase: C3V43_05910.
10) (S)-3-Methyl-2-oxopentanoic acid <=> L-Isoleucine. L-Isoleucine + 2-Oxoglutarate <=> (S)-3-Methyl-2-oxopentanoic acid + L-Glutamate (R02199, EC 2.6.1.42). Catalysed by branched-chain amino acid aminotransferase: C3V43_11585.

Histidine biosynthesis, PRPP => histidine (module M00026, complete in this genome)
1) 5-Phospho-alpha-D-ribose 1-diphosphate <=> 1-(5-Phospho-D-ribosyl)-ATP. 1-(5-Phospho-D-ribosyl)-ATP + Diphosphate <=> ATP + 5-Phospho-alpha-D-ribose 1-diphosphate (R01071, EC 2.4.2.17). Catalysed by ATP phosphoribosyltransferase: C3V43_05170.
2) 1-(5-Phospho-D-ribosyl)-ATP <=> Phosphoribosyl-AMP. 1-(5-Phospho-D-ribosyl)-ATP + H2O <=> Phosphoribosyl-AMP + Diphosphate (R04035, EC 3.6.1.31). Catalysed by phosphoribosyl-AMP cyclohydrolase / phosphoribosyl-ATP pyrophosphohydrolase: C3V43_12820.
3) Phosphoribosyl-AMP <=> 5-(5-Phospho-D-ribosylaminoformimino)-1-(5-phosphoribosyl)-imidazole-4-carboxamide. Phosphoribosyl-AMP + H2O <=> 5-(5-Phospho-D-ribosylaminoformimino)-1-(5-phosphoribosyl)-imidazole-4-carboxamide (R04037, EC 3.5.4.19). Catalysed by phosphoribosyl-AMP cyclohydrolase / phosphoribosyl-ATP pyrophosphohydrolase: C3V43_12820.
4) 5-(5-Phospho-D-ribosylaminoformimino)-1-(5-phosphoribosyl)-imidazole-4-carboxamide <=> N-(5'-Phospho-D-1'-ribulosylformimino)-5-amino-1-(5''-phospho-D-ribosyl)-4-imidazolecarboxamide (R04640, EC 5.3.1.16). Catalysed by phosphoribosylformimino-5-aminoimidazole carboxamide ribotide isomerase: hisA (C3V43_12810).
5) N-(5'-Phospho-D-1'-ribulosylformimino)-5-amino-1-(5''-phospho-D-ribosyl)-4-imidazolecarboxamide <=> D-erythro-1-(Imidazol-4-yl)glycerol 3-phosphate. N-(5'-Phospho-D-1'-ribulosylformimino)-5-amino-1-(5''-phospho-D-ribosyl)-4-imidazolecarboxamide + L-Glutamine <=> D-erythro-1-(Imidazol-4-yl)glycerol 3-phosphate + 1-(5'-Phosphoribosyl)-5-amino-4-imidazolecarboxamide + L-Glutamate (R04558, EC 4.3.2.10). Catalysed by imidazole glycerol-phosphate synthase subunit HisF: C3V43_12815; imidazole glycerol-phosphate synthase subunit HisH: hisH (C3V43_12805).
6) D-erythro-1-(Imidazol-4-yl)glycerol 3-phosphate <=> 3-(Imidazol-4-yl)-2-oxopropyl phosphate. D-erythro-1-(Imidazol-4-yl)glycerol 3-phosphate <=> 3-(Imidazol-4-yl)-2-oxopropyl phosphate + H2O (R03457, EC 4.2.1.19). Catalysed by imidazoleglycerol-phosphate dehydratase / histidinol-phosphatase: C3V43_05155.
7) 3-(Imidazol-4-yl)-2-oxopropyl phosphate <=> L-Histidinol phosphate. L-Histidinol phosphate + 2-Oxoglutarate <=> 3-(Imidazol-4-yl)-2-oxopropyl phosphate + L-Glutamate (R03243, EC 2.6.1.9). Catalysed by histidinol-phosphate aminotransferase: hisC (C3V43_05160).
8) L-Histidinol phosphate <=> L-Histidinol. L-Histidinol phosphate + H2O <=> L-Histidinol + Orthophosphate (R03013, EC 3.1.3.15). Catalysed by imidazoleglycerol-phosphate dehydratase / histidinol-phosphatase: C3V43_05155; histidinol-phosphatase (PHP family): C3V43_02255.
9) L-Histidinol <=> L-Histidinal. L-Histidinol + NAD+ <=> L-Histidinal + NADH + H+ (R03012, EC 1.1.1.23). Catalysed by histidinol dehydrogenase: hisD (C3V43_05165).
10) L-Histidinal <=> L-Histidine. L-Histidinal + H2O + NAD+ <=> L-Histidine + NADH + H+ (R01163, EC 1.1.1.23). Catalysed by histidinol dehydrogenase: hisD.

Tryptophan biosynthesis, chorismate => tryptophan (module M00023, complete in this genome)
1) Chorismate <=> Anthranilate. Chorismate + Ammonia <=> Anthranilate + Pyruvate + H2O (R00985, EC 4.1.3.27). Catalysed by anthranilate synthase component I: C3V43_02785; anthranilate synthase component II: C3V43_02780. Alternatively: Chorismate + L-Glutamine <=> Anthranilate + Pyruvate + L-Glutamate (R00986, EC 4.1.3.27). Catalysed by anthranilate synthase component I: C3V43_02785; anthranilate synthase component II: C3V43_02780.
2) Anthranilate <=> N-(5-Phospho-D-ribosyl)anthranilate. N-(5-Phospho-D-ribosyl)anthranilate + Diphosphate <=> Anthranilate + 5-Phospho-alpha-D-ribose 1-diphosphate (R01073, EC 2.4.2.18). Catalysed by anthranilate phosphoribosyltransferase: trpD (C3V43_02775).
3) N-(5-Phospho-D-ribosyl)anthranilate <=> 1-(2-Carboxyphenylamino)-1-deoxy-D-ribulose 5-phosphate (R03509, EC 5.3.1.24). Catalysed by phosphoribosylanthranilate isomerase: C3V43_02765.
4) 1-(2-Carboxyphenylamino)-1-deoxy-D-ribulose 5-phosphate <=> Indoleglycerol phosphate. 1-(2-Carboxyphenylamino)-1-deoxy-D-ribulose 5-phosphate <=> Indoleglycerol phosphate + CO2 + H2O (R03508, EC 4.1.1.48). Catalysed by indole-3-glycerol phosphate synthase: C3V43_02770.
5) Indoleglycerol phosphate <=> L-Tryptophan. L-Serine + Indoleglycerol phosphate <=> L-Tryptophan + D-Glyceraldehyde 3-phosphate + H2O (R02722, EC 4.2.1.20). Catalysed by tryptophan synthase alpha chain: C3V43_02760; tryptophan synthase beta chain: trpB (C3V43_02790); tryptophan synthase beta chain: C3V43_03195.

Pantothenate biosynthesis, valine/L-aspartate => pantothenate (module M00119, complete in this genome)
1) L-Valine <=> 3-Methyl-2-oxobutanoic acid. Reaction R01214 (C3V43_11585), as in step 5 of module M00019.
2) 3-Methyl-2-oxobutanoic acid <=> 2-Dehydropantoate. 5,10-Methylenetetrahydrofolate + 3-Methyl-2-oxobutanoic acid + H2O <=> Tetrahydrofolate + 2-Dehydropantoate (R01226, EC 2.1.2.11). Catalysed by 3-methyl-2-oxobutanoate hydroxymethyltransferase: panB (C3V43_04235).
3) 2-Dehydropantoate <=> (R)-Pantoate. (R)-Pantoate + NADP+ <=> 2-Dehydropantoate + NADPH + H+ (R02472, EC 1.1.1.169). Catalysed by 2-dehydropantoate 2-reductase: C3V43_09610.
4) New starting compound: L-Aspartate <=> beta-Alanine. L-Aspartate <=> beta-Alanine + CO2 (R00489, EC 4.1.1.11). Catalysed by aspartate 1-decarboxylase: C3V43_05280.
5) (R)-Pantoate + beta-Alanine <=> Pantothenate. ATP + (R)-Pantoate + beta-Alanine <=> AMP + Diphosphate + Pantothenate (R02473, EC 6.3.2.1). Catalysed by pantoate--beta-alanine ligase: C3V43_05275.

Leucine biosynthesis, 2-oxoisovalerate => 2-oxoisocaproate (module M00432, complete in this genome)
1) 3-Methyl-2-oxobutanoic acid + Acetyl-CoA <=> alpha-Isopropylmalate. alpha-Isopropylmalate + CoA <=> Acetyl-CoA + 3-Methyl-2-oxobutanoic acid + H2O (R01213, EC 2.3.3.13). Catalysed by 2-isopropylmalate synthase: C3V43_06845.
2) alpha-Isopropylmalate <=> (2R,3S)-3-Isopropylmalate. alpha-Isopropylmalate <=> 2-Isopropylmaleate + H2O (R03968, EC 4.2.1.33). Catalysed by 3-isopropylmalate/(R)-2-methylmalate dehydratase large subunit: leuC (C3V43_06840); 3-isopropylmalate/(R)-2-methylmalate dehydratase small subunit: leuD (C3V43_06835). Then: (2R,3S)-3-Isopropylmalate <=> 2-Isopropylmaleate + H2O (R04001, EC 4.2.1.33). Catalysed by 3-isopropylmalate/(R)-2-methylmalate dehydratase large subunit: leuC; 3-isopropylmalate/(R)-2-methylmalate dehydratase small subunit: leuD.
3) (2R,3S)-3-Isopropylmalate => 4-Methyl-2-oxopentanoate. (2R,3S)-3-Isopropylmalate + NAD+ <=> (2S)-2-Isopropyl-3-oxosuccinate + NADH + H+ (R04426, EC 1.1.1.85). Catalysed by 3-isopropylmalate dehydrogenase: leuB (C3V43_06825). Then: 4-Methyl-2-oxopentanoate + CO2 <=> (2S)-2-Isopropyl-3-oxosuccinate (R01652). Non-enzymatic.

dTDP-L-Rha biosynthesis, Glc-1P => dTDP-L-Rha (module M00793, complete in this genome)
1) D-Glucose 1-phosphate <=> dTDP-glucose. dTTP + D-Glucose 1-phosphate <=> Diphosphate + dTDP-glucose (R02328, EC 2.7.7.24). Catalysed by glucose-1-phosphate thymidylyltransferase: rfbA (C3V43_05660).
2) dTDP-glucose <=> dTDP-4-oxo-6-deoxy-D-glucose. dTDP-glucose <=> dTDP-4-oxo-6-deoxy-D-glucose + H2O (R06513, EC 4.2.1.46). Catalysed by dTDP-glucose 4,6-dehydratase: rfbB (C3V43_05655).
3) dTDP-4-oxo-6-deoxy-D-glucose <=> dTDP-4-dehydro-beta-L-rhamnose (R06514, EC 5.1.3.13). Catalysed by dTDP-4-dehydrorhamnose 3,5-epimerase: rfbC (C3V43_03490).
4) dTDP-4-dehydro-beta-L-rhamnose <=> dTDP-L-rhamnose. dTDP-L-rhamnose + NADP+ <=> dTDP-4-dehydro-beta-L-rhamnose + NADPH + H+ (R02777, EC 1.1.1.133). Catalysed by dTDP-4-dehydrorhamnose reductase: rfbD (C3V43_04335), rfbD (C3V43_12420).

Cysteine biosynthesis, serine => cysteine (module M00021, complete in this genome)
1) L-Serine <=> O-Acetyl-L-serine. L-Serine + Acetyl-CoA <=> O-Acetyl-L-serine + CoA (R00586, EC 2.3.1.30). Catalysed by serine O-acetyltransferase: C3V43_09285.
2) O-Acetyl-L-serine + Hydrogen sulfide <=> L-Cysteine. O-Acetyl-L-serine + Hydrogen sulfide <=> L-Cysteine + Acetate (R00897, EC 2.5.1.47). Catalysed by cysteine synthase: cysK (C3V43_09280), cysK (C3V43_11990).

Riboflavin biosynthesis, plants and bacteria, GTP => riboflavin/FMN/FAD (module M00125, partly present)
1) GTP <=> 2,5-Diamino-6-(5-phospho-D-ribosylamino)pyrimidin-4(3H)-one. GTP + 4 H2O <=> Formate + 2,5-Diamino-6-(5-phospho-D-ribosylamino)pyrimidin-4(3H)-one + 2 Orthophosphate (R00425, EC 3.5.4.25). Catalysed by 3,4-dihydroxy 2-butanone 4-phosphate synthase / GTP cyclohydrolase II: C3V43_14635.
2) 2,5-Diamino-6-(5-phospho-D-ribosylamino)pyrimidin-4(3H)-one <=> 5-Amino-6-(5'-phosphoribosylamino)uracil. 2,5-Diamino-6-(5-phospho-D-ribosylamino)pyrimidin-4(3H)-one + H2O <=> 5-Amino-6-(5'-phosphoribosylamino)uracil + Ammonia (R03459, EC 3.5.4.26). Catalysed by diaminohydroxyphosphoribosylaminopyrimidine deaminase / 5-amino-6-(5-phosphoribosylamino)uracil reductase: ribD (C3V43_07370).
3) 5-Amino-6-(5'-phosphoribosylamino)uracil <=> 5-Amino-6-(5'-phospho-D-ribitylamino)uracil. 5-Amino-6-(5'-phospho-D-ribitylamino)uracil + NADP+ <=> 5-Amino-6-(5'-phosphoribosylamino)uracil + NADPH + H+ (R03458, EC 1.1.1.193). Catalysed by diaminohydroxyphosphoribosylaminopyrimidine deaminase / 5-amino-6-(5-phosphoribosylamino)uracil reductase: ribD.
4) 5-Amino-6-(5'-phospho-D-ribitylamino)uracil <=> 5-Amino-6-(1-D-ribitylamino)uracil. Reaction R07280. No gene is listed for this step.
5) New starting compound: D-Ribulose 5-phosphate <=> L-3,4-Dihydroxybutan-2-one 4-phosphate. D-Ribulose 5-phosphate <=> L-3,4-Dihydroxybutan-2-one 4-phosphate + Formate (R07281, EC 4.1.99.12). Catalysed by 3,4-dihydroxy 2-butanone 4-phosphate synthase: ribB (C3V43_10790); 3,4-dihydroxy 2-butanone 4-phosphate synthase / GTP cyclohydrolase II: C3V43_14635.
6) 5-Amino-6-(1-D-ribitylamino)uracil + L-3,4-Dihydroxybutan-2-one 4-phosphate <=> 6,7-Dimethyl-8-(D-ribityl)lumazine. 5-Amino-6-(1-D-ribitylamino)uracil + L-3,4-Dihydroxybutan-2-one 4-phosphate <=> 6,7-Dimethyl-8-(D-ribityl)lumazine + 2 H2O + Orthophosphate (R04457, EC 2.5.1.78). Catalysed by 6,7-dimethyl-8-ribityllumazine synthase: C3V43_13810.
7) 6,7-Dimethyl-8-(D-ribityl)lumazine <=> Riboflavin. 2 6,7-Dimethyl-8-(D-ribityl)lumazine <=> Riboflavin + 5-Amino-6-(1-D-ribitylamino)uracil (R00066, EC 2.5.1.9). Catalysed by riboflavin synthase: C3V43_13165.
8) Riboflavin <=> FMN. ATP + Riboflavin <=> ADP + FMN (R00549, EC 2.7.1.26). Catalysed by riboflavin kinase / FMN adenylyltransferase: C3V43_11165.
9) FMN <=> FAD. ATP + FMN <=> Diphosphate + FAD (R00161, EC 2.7.7.2). Catalysed by riboflavin kinase / FMN adenylyltransferase: C3V43_11165.

C5 isoprenoid biosynthesis, non-mevalonate pathway (module M00096, partly present)
1) D-Glyceraldehyde 3-phosphate + Pyruvate <=> 1-Deoxy-D-xylulose 5-phosphate. Pyruvate + D-Glyceraldehyde 3-phosphate <=> 1-Deoxy-D-xylulose 5-phosphate + CO2 (R05636, EC 2.2.1.7). Catalysed by 1-deoxy-D-xylulose-5-phosphate synthase: dxs (C3V43_11800).
2) 1-Deoxy-D-xylulose 5-phosphate <=> 2-C-Methyl-D-erythritol 4-phosphate. 2-C-Methyl-D-erythritol 4-phosphate + NADP+ <=> 1-Deoxy-D-xylulose 5-phosphate + NADPH + H+ (R05688, EC 1.1.1.267). Catalysed by 1-deoxy-D-xylulose-5-phosphate reductoisomerase: C3V43_05550.
3) 2-C-Methyl-D-erythritol 4-phosphate <=> 4-(Cytidine 5'-diphospho)-2-C-methyl-D-erythritol. 2-C-Methyl-D-erythritol 4-phosphate + CTP <=> 4-(Cytidine 5'-diphospho)-2-C-methyl-D-erythritol + Diphosphate (R05633, EC 2.7.7.60). Catalysed by 2-C-methyl-D-erythritol 4-phosphate cytidylyltransferase: C3V43_06190.
4) 4-(Cytidine 5'-diphospho)-2-C-methyl-D-erythritol <=> 2-Phospho-4-(cytidine 5'-diphospho)-2-C-methyl-D-erythritol. 4-(Cytidine 5'-diphospho)-2-C-methyl-D-erythritol + ATP <=> 2-Phospho-4-(cytidine 5'-diphospho)-2-C-methyl-D-erythritol + ADP (R05634, EC 2.7.1.148). Catalysed by 4-diphosphocytidyl-2-C-methyl-D-erythritol kinase: C3V43_04530.
5) 2-Phospho-4-(cytidine 5'-diphospho)-2-C-methyl-D-erythritol <=> 2-C-Methyl-D-erythritol 2,4-cyclodiphosphate. 2-Phospho-4-(cytidine 5'-diphospho)-2-C-methyl-D-erythritol <=> 2-C-Methyl-D-erythritol 2,4-cyclodiphosphate + CMP (R05637, EC 4.6.1.12). Catalysed by 2-C-methyl-D-erythritol 2,4-cyclodiphosphate synthase: C3V43_14375.
6) 2-C-Methyl-D-erythritol 2,4-cyclodiphosphate <=> 1-Hydroxy-2-methyl-2-butenyl 4-diphosphate. 2-C-Methyl-D-erythritol 2,4-cyclodiphosphate + 2 Reduced ferredoxin <=> 1-Hydroxy-2-methyl-2-butenyl 4-diphosphate + H2O + 2 Oxidized ferredoxin (R08689, EC 1.17.7.1). Catalysed by (E)-4-hydroxy-3-methylbut-2-enyl-diphosphate synthase: C3V43_08150. Alternatively: 1-Hydroxy-2-methyl-2-butenyl 4-diphosphate + H2O + Oxidized flavodoxin <=> 2-C-Methyl-D-erythritol 2,4-cyclodiphosphate + Reduced flavodoxin (R10859, EC 1.17.7.3). Catalysed by (E)-4-hydroxy-3-methylbut-2-enyl-diphosphate synthase: C3V43_08150.
7) 1-Hydroxy-2-methyl-2-butenyl 4-diphosphate <=> Isopentenyl diphosphate. 1-Hydroxy-2-methyl-2-butenyl 4-diphosphate + 2 Reduced ferredoxin + 2 H+ <=> Isopentenyl diphosphate + 2 Oxidized ferredoxin + H2O (R05884, EC 1.17.7.4). Catalysed by 4-hydroxy-3-methylbut-2-en-1-yl diphosphate reductase: C3V43_05835.
8) Isopentenyl diphosphate <=> Dimethylallyl diphosphate. Reaction R01123. No gene is listed for this step.

Lysine biosynthesis, DAP aminotransferase pathway, aspartate => lysine (module M00527, partly present)
1) L-Aspartate <=> 4-Phospho-L-aspartate. ATP + L-Aspartate <=> ADP + 4-Phospho-L-aspartate (R00480, EC 2.7.2.4). Catalysed by aspartate kinase: C3V43_12830; bifunctional aspartokinase / homoserine dehydrogenase 1: C3V43_07440.
2) 4-Phospho-L-aspartate <=> L-Aspartate 4-semialdehyde. L-Aspartate 4-semialdehyde + Orthophosphate + NADP+ <=> 4-Phospho-L-aspartate + NADPH + H+ (R02291, EC 1.2.1.11). Catalysed by aspartate-semialdehyde dehydrogenase: C3V43_10975.
3) L-Aspartate 4-semialdehyde <=> (2S,4S)-4-Hydroxy-2,3,4,5-tetrahydrodipicolinate. L-Aspartate 4-semialdehyde + Pyruvate <=> (2S,4S)-4-Hydroxy-2,3,4,5-tetrahydrodipicolinate + H2O (R10147, EC 4.3.3.7). Catalysed by 4-hydroxy-tetrahydrodipicolinate synthase: C3V43_03290.
4) (2S,4S)-4-Hydroxy-2,3,4,5-tetrahydrodipicolinate <=> 2,3,4,5-Tetrahydrodipicolinate. 2,3,4,5-Tetrahydrodipicolinate + NAD+ + H2O <=> (2S,4S)-4-Hydroxy-2,3,4,5-tetrahydrodipicolinate + NADH + H+ (R04198, EC 1.17.1.8). Catalysed by 4-hydroxy-tetrahydrodipicolinate reductase: dapB (C3V43_08550). Alternatively: 2,3,4,5-Tetrahydrodipicolinate + NADP+ + H2O <=> (2S,4S)-4-Hydroxy-2,3,4,5-tetrahydrodipicolinate + NADPH + H+ (R04199, EC 1.17.1.8). Catalysed by 4-hydroxy-tetrahydrodipicolinate reductase: dapB.
5) 2,3,4,5-Tetrahydrodipicolinate <=> LL-2,6-Diaminoheptanedioate. LL-2,6-Diaminoheptanedioate + 2-Oxoglutarate <=> 2,3,4,5-Tetrahydrodipicolinate + L-Glutamate + H2O (R07613, EC 2.6.1.83). Catalysed by LL-diaminopimelate aminotransferase: C3V43_06130.
6) LL-2,6-Diaminoheptanedioate <=> meso-2,6-Diaminoheptanedioate. Reaction R02735. No gene is listed for this step.
7) meso-2,6-Diaminoheptanedioate <=> L-Lysine. meso-2,6-Diaminoheptanedioate <=> L-Lysine + CO2 (R00451, EC 4.1.1.20). Catalysed by diaminopimelate decarboxylase: lysA (C3V43_12835).

Menaquinone biosynthesis, chorismate (+ polyprenyl-PP) => menaquinol (module M00116, partly present)
1) Chorismate <=> Isochorismate (R01717, EC 5.4.4.2). Catalysed by isochorismate synthase: C3V43_02845, C3V43_12215.
2) Isochorismate <=> 2-Succinyl-5-enolpyruvyl-6-hydroxy-3-cyclohexene-1-carboxylate. Isochorismate + 2-Oxoglutarate <=> 2-Succinyl-5-enolpyruvyl-6-hydroxy-3-cyclohexene-1-carboxylate + CO2 (R08165, EC 2.2.1.9). Catalysed by 2-succinyl-5-enolpyruvyl-6-hydroxy-3-cyclohexene-1-carboxylate synthase: menD (C3V43_02840), menD (C3V43_12210).
3) 2-Succinyl-5-enolpyruvyl-6-hydroxy-3-cyclohexene-1-carboxylate <=> (1R,6R)-6-Hydroxy-2-succinylcyclohexa-2,4-diene-1-carboxylate. Reaction R08166. No gene is listed for this step.
4) (1R,6R)-6-Hydroxy-2-succinylcyclohexa-2,4-diene-1-carboxylate <=> 2-Succinylbenzoate. Reaction R04031. No gene is listed for this step.
5) 2-Succinylbenzoate <=> 2-Succinylbenzoyl-CoA. ATP + 2-Succinylbenzoate + CoA <=> AMP + Diphosphate + 2-Succinylbenzoyl-CoA (R04030, EC 6.2.1.26). Catalysed by o-succinylbenzoate---CoA ligase: C3V43_02825, C3V43_12195.
6) 2-Succinylbenzoyl-CoA <=> 1,4-Dihydroxy-2-naphthoyl-CoA. 2-Succinylbenzoyl-CoA <=> 1,4-Dihydroxy-2-naphthoyl-CoA + H2O (R07263, EC 4.1.3.36). Catalysed by naphthoate synthase: C3V43_02835, menB (C3V43_12205).
7) 1,4-Dihydroxy-2-naphthoyl-CoA <=> 1,4-Dihydroxy-2-naphthoate. Reaction R07262. No gene is listed for this step.
8) 1,4-Dihydroxy-2-naphthoate + all-trans-Polyprenyl diphosphate <=> Demethylmenaquinol. all-trans-Polyprenyl diphosphate + 1,4-Dihydroxy-2-naphthoate <=> Demethylmenaquinol + Diphosphate + CO2 (R10757, EC 2.5.1.74). Catalysed by 1,4-dihydroxy-2-naphthoate polyprenyltransferase: menA (C3V43_05650).
9) Demethylmenaquinol <=> Menaquinol. Demethylmenaquinol + S-Adenosyl-L-methionine <=> Menaquinol + S-Adenosyl-L-homocysteine (R09736, EC 2.1.1.163). Catalysed by demethylmenaquinone methyltransferase / 2-methoxy-6-polyprenyl-1,4-benzoquinol methylase: C3V43_13980.

Shikimate pathway, phosphoenolpyruvate + erythrose-4P => chorismate (module M00022, partly present)
1) Phosphoenolpyruvate + D-Erythrose 4-phosphate <=> 2-Dehydro-3-deoxy-D-arabino-heptonate 7-phosphate. Reaction R01826. No gene is listed for this step.
2) 2-Dehydro-3-deoxy-D-arabino-heptonate 7-phosphate <=> 3-Dehydroquinate. 2-Dehydro-3-deoxy-D-arabino-heptonate 7-phosphate <=> 3-Dehydroquinate + Orthophosphate (R03083, EC 4.2.3.4). Catalysed by 3-dehydroquinate synthase: aroB (C3V43_00395).
3) 3-Dehydroquinate <=> 3-Dehydroshikimate. 3-Dehydroquinate <=> 3-Dehydroshikimate + H2O (R03084, EC 4.2.1.10). Catalysed by 3-dehydroquinate dehydratase II: aroQ (C3V43_09360).
4) 3-Dehydroshikimate <=> Shikimate. Reaction R02413. No gene is listed for this step.
5) Shikimate <=> Shikimate 3-phosphate. ATP + Shikimate <=> ADP + Shikimate 3-phosphate (R02412, EC 2.7.1.71). Catalysed by shikimate kinase: C3V43_10155.
6) Shikimate 3-phosphate <=> 5-O-(1-Carboxyvinyl)-3-phosphoshikimate. Phosphoenolpyruvate + Shikimate 3-phosphate <=> Orthophosphate + 5-O-(1-Carboxyvinyl)-3-phosphoshikimate (R03460, EC 2.5.1.19). Catalysed by 3-phosphoshikimate 1-carboxyvinyltransferase: C3V43_06025.
7) 5-O-(1-Carboxyvinyl)-3-phosphoshikimate <=> Chorismate. 5-O-(1-Carboxyvinyl)-3-phosphoshikimate <=> Chorismate + Orthophosphate (R01714, EC 4.2.3.5). Catalysed by chorismate synthase: C3V43_05895.

Threonine biosynthesis, aspartate => homoserine => threonine (module M00018, partly present)
1) L-Aspartate <=> 4-Phospho-L-aspartate. Reaction R00480 (C3V43_12830, C3V43_07440), as in step 1 of module M00527.
2) 4-Phospho-L-aspartate <=> L-Aspartate 4-semialdehyde. Reaction R02291 (C3V43_10975), as in step 2 of module M00527.
3) L-Aspartate 4-semialdehyde <=> L-Homoserine. L-Homoserine + NAD+ <=> L-Aspartate 4-semialdehyde + NADH + H+ (R01773, EC 1.1.1.3). Catalysed by bifunctional aspartokinase / homoserine dehydrogenase 1: C3V43_07440. Alternatively: L-Homoserine + NADP+ <=> L-Aspartate 4-semialdehyde + NADPH + H+ (R01775, EC 1.1.1.3). Catalysed by bifunctional aspartokinase / homoserine dehydrogenase 1: C3V43_07440.
4) L-Homoserine <=> O-Phospho-L-homoserine. Reaction R01771. No gene is listed for this step.
5) O-Phospho-L-homoserine <=> L-Threonine. O-Phospho-L-homoserine + H2O <=> L-Threonine + Orthophosphate (R01466, EC 4.2.3.1). Catalysed by threonine synthase: C3V43_07430.

Glyoxylate cycle (module M00012, partly present)
1) Acetyl-CoA + Oxaloacetate <=> Citrate. Citrate + CoA <=> Acetyl-CoA + H2O + Oxaloacetate (R00351, EC 2.3.3.1, 2.3.3.5). Catalysed by citrate synthase: C3V43_05845.
2) Citrate <=> cis-Aconitate. Citrate <=> cis-Aconitate + H2O (R01325, EC 4.2.1.3). Catalysed by aconitate hydratase: C3V43_05855.
3) cis-Aconitate <=> Isocitrate. Isocitrate <=> cis-Aconitate + H2O (R01900, EC 4.2.1.3). Catalysed by aconitate hydratase: C3V43_05855.
4) Isocitrate <=> Glyoxylate. Reaction R00479. No gene is listed for this step.
5) Acetyl-CoA + Glyoxylate => (S)-Malate. Reaction R00472 or R00473 then R10612. No gene is listed for this step.
6) (S)-Malate <=> Oxaloacetate. (S)-Malate + NAD+ <=> Oxaloacetate + NADH + H+ (R00342, EC 1.1.1.37). Catalysed by malate dehydrogenase: mdh (C3V43_06225).

Ornithine-ammonia cycle (module M00978, partly present)
1) Ammonia <=> L-Glutamine. ATP + L-Glutamate + Ammonia <=> ADP + Orthophosphate + L-Glutamine (R00253, EC 6.3.1.2). Catalysed by glutamine synthetase: C3V43_00730, C3V43_03860.
2) L-Glutamine <=> Carbamoyl phosphate. 2 ATP + L-Glutamine + HCO3- + H2O <=> 2 ADP + Orthophosphate + L-Glutamate + Carbamoyl phosphate (R00575, EC 6.3.5.5). Catalysed by carbamoyl-phosphate synthase large subunit: C3V43_02805, C3V43_07635; carbamoyl-phosphate synthase small subunit: C3V43_02810.
3) Carbamoyl phosphate <=> L-Citrulline. Reaction R01398. No gene is listed for this step.
4) L-Citrulline <=> N-(L-Arginino)succinate. ATP + L-Citrulline + L-Aspartate <=> AMP + Diphosphate + N-(L-Arginino)succinate (R01954, EC 6.3.4.5). Catalysed by argininosuccinate synthase: C3V43_07910.
5) N-(L-Arginino)succinate <=> L-Arginine. N-(L-Arginino)succinate <=> Fumarate + L-Arginine (R01086, EC 4.3.2.1). Catalysed by argininosuccinate lyase: argH (C3V43_07345).
6) L-Arginine <=> CO2 + Ammonia. Reaction R13308. No gene is listed for this step.

Phenylalanine biosynthesis, chorismate => phenylpyruvate => phenylalanine (module M00024, partly present)
1) Chorismate <=> Prephenate (R01715, EC 5.4.99.5). Catalysed by chorismate mutase: C3V43_06135.
2) Prephenate <=> Phenylpyruvate. Prephenate <=> Phenylpyruvate + H2O + CO2 (R01373, EC 4.2.1.51). Catalysed by prephenate dehydratase: C3V43_06125.
3) Phenylpyruvate <=> L-Phenylalanine. L-Phenylalanine + 2-Oxoglutarate <=> Phenylpyruvate + L-Glutamate (R00694, EC 2.6.1.1, 2.6.1.9). Catalysed by aspartate aminotransferase: C3V43_01440, C3V43_14640; histidinol-phosphate aminotransferase: hisC.

C10-C20 isoprenoid biosynthesis, bacteria (module M00364, partly present)
1) Dimethylallyl diphosphate + Isopentenyl diphosphate <=> Geranyl diphosphate. Dimethylallyl diphosphate + Isopentenyl diphosphate <=> Diphosphate + Geranyl diphosphate (R01658, EC 2.5.1.1). Catalysed by geranylgeranyl diphosphate synthase, type II: C3V43_05820.
2) Geranyl diphosphate + Isopentenyl diphosphate <=> trans,trans-Farnesyl diphosphate. Geranyl diphosphate + Isopentenyl diphosphate <=> Diphosphate + trans,trans-Farnesyl diphosphate (R02003, EC 2.5.1.10). Catalysed by geranylgeranyl diphosphate synthase, type II: C3V43_05820.
3) trans,trans-Farnesyl diphosphate + Isopentenyl diphosphate <=> Geranylgeranyl diphosphate. trans,trans-Farnesyl diphosphate + Isopentenyl diphosphate <=> Diphosphate + Geranylgeranyl diphosphate (R02061, EC 2.5.1.29). Catalysed by geranylgeranyl diphosphate synthase, type II: C3V43_05820.

Further reactions
- L-Glutamate <=> L-Glutamyl-tRNA(Glu). tRNA(Glu) + L-Glutamate + ATP <=> L-Glutamyl-tRNA(Glu) + Diphosphate + AMP (R05578, EC 6.1.1.17). Catalysed by glutamyl-tRNA synthetase: C3V43_06500.
- Hydroxymethylbilane <=> Uroporphyrinogen III. Hydroxymethylbilane <=> Uroporphyrinogen III + H2O (R03165, EC 4.2.1.75). Catalysed by uroporphyrinogen-III synthase: C3V43_09440.
- Coproporphyrinogen III <=> Protoporphyrinogen IX. Coproporphyrinogen III + 2 S-Adenosyl-L-methionine <=> Protoporphyrinogen IX + 2 CO2 + 2 L-Methionine + 2 5'-Deoxyadenosine (R06895, EC 1.3.98.3). Catalysed by oxygen-independent coproporphyrinogen III oxidase: C3V43_10000.
- 2-Phosphoglycolate <=> Glycolate. 2-Phosphoglycolate + H2O <=> Glycolate + Orthophosphate (R01334, EC 3.1.3.18). Catalysed by phosphoglycolate phosphatase: C3V43_06690.
- Glycine <=> L-Serine. 5,10-Methylenetetrahydrofolate + Glycine + H2O <=> Tetrahydrofolate + L-Serine (R00945, EC 2.1.2.1). Catalysed by glycine hydroxymethyltransferase: glyA (C3V43_04350).
- Hydroxypyruvate <=> D-Glycerate. D-Glycerate + NAD+ <=> Hydroxypyruvate + NADH + H+ (R01388, EC 1.1.1.29). Catalysed by glycerate dehydrogenase: C3V43_13470.
- Glycine <=> Ammonia. Glycine + Tetrahydrofolate + NAD+ <=> 5,10-Methylenetetrahydrofolate + Ammonia + CO2 + NADH + H+ (R01221, EC 1.4.1.27). Catalysed by glycine cleavage system P protein (glycine dehydrogenase): gcvP (C3V43_03810); dihydrolipoyl dehydrogenase: lpdA (C3V43_08870); glycine cleavage system T protein (aminomethyltransferase): gcvT (C3V43_01360); glycine cleavage system H protein: gcvH (C3V43_08140).
- 2-Methoxy-6-all-trans-polyprenyl-1,4-benzoquinol <=> 5-Methoxy-2-methyl-3-(all-trans-polyprenyl)benzene-1,4-diol. S-Adenosyl-L-methionine + 2-Methoxy-6-all-trans-polyprenyl-1,4-benzoquinol <=> S-Adenosyl-L-homocysteine + 5-Methoxy-2-methyl-3-(all-trans-polyprenyl)benzene-1,4-diol (R09737, EC 2.1.1.201). Catalysed by demethylmenaquinone methyltransferase / 2-methoxy-6-polyprenyl-1,4-benzoquinol methylase: C3V43_13980.
- D-Fructose 6-phosphate <=> D-Mannose 6-phosphate. D-Mannose 6-phosphate <=> D-Fructose 6-phosphate (R00772, EC 5.3.1.8). Catalysed by mannose-6-phosphate isomerase: C3V43_01975.
- D-Mannose 6-phosphate <=> D-Mannose 1-phosphate (R01818, EC 5.4.2.8). Catalysed by phosphomannomutase: glmM (C3V43_07030).
- D-Mannose 1-phosphate <=> GDP-mannose. GTP + D-Mannose 1-phosphate <=> Diphosphate + GDP-mannose (R00885, EC 2.7.7.13). Catalysed by mannose-1-phosphate guanylyltransferase: C3V43_11320.
- Anthraniloyl-CoA <=> 2-Methylquinolin-4-ol. Anthraniloyl-CoA + 2 Malonyl-CoA <=> 2-Methylquinolin-4-ol + 3 CO2 + 3 CoA (R12049, EC 2.3.1.-). Catalysed by acyl carrier protein: C3V43_10060, C3V43_13570.
- Indoleglycerol phosphate <=> Indole. Indoleglycerol phosphate <=> Indole + D-Glyceraldehyde 3-phosphate (R02340, EC 4.2.1.20). Catalysed by tryptophan synthase alpha chain: C3V43_02760; tryptophan synthase beta chain: trpB; tryptophan synthase beta chain: C3V43_03195.
- L-Methionine <=> S-Adenosyl-L-methionine. Orthophosphate + Diphosphate + S-Adenosyl-L-methionine <=> ATP + L-Methionine + H2O (R00177, EC 2.5.1.6). Catalysed by S-adenosylmethionine synthetase: C3V43_09225.
- ADP-glucose <=> Amylose. ADP-glucose + Amylose <=> ADP + Amylose (R02421, EC 2.4.1.21). Catalysed by starch synthase: C3V43_05270.
- Amylose <=> Starch (R02110, EC 2.4.1.18). Catalysed by 1,4-alpha-glucan branching enzyme: C3V43_03005.
